EMBL GEMs Corynebacterium jeikeium FDAARGOS 328: Fatty Acid Metabolism
Organism: Corynebacterium jeikeium FDAARGOS 328
9 reactions and 6 genes.
The model file names no subsystems; reactions are grouped by the subsystem or pathway that their identifiers have in BiGG, VMH, KEGG or MetaCyc, so a group may be only a fragment of its pathway.

- H+ + NADPH + O2 + Palmitoyl-CoA (n-C16:0CoA) → 2 H2O + Hexadecenoyl-CoA (n-C16:1CoA) + NADP+ in the cytosol. Palmitoyl CoA desaturase  n C160CoA   n C161CoA (EC 1.14.19.1), encoded by WP_070439529.1.
- ATP + 7 CoA + 6 FAD + 6 H2O + 6 NAD+ + Tetradecanoate (n-C14:0) → 7 Acetyl-CoA + AMP + 6 FADH2 + 6 H+ + 6 NADH + Diphosphate in the cytosol. Fatty acid oxidation (tetradecanoate), encoded by WP_016423138.1 and WP_070549962.1 and WP_070601218.1 and WP_088611767.1.
- ATP + 8 CoA + 6 FAD + 7 H2O + Hexadecenoate (n-C16:1) + 7 NAD+ → 8 Acetyl-CoA + AMP + 6 FADH2 + 7 H+ + 7 NADH + Diphosphate in the cytosol. FAO11, encoded by WP_016423138.1 and WP_070549962.1 and WP_070601218.1 and WP_088611767.1.
- ATP + 8 CoA + 7 FAD + 7 H2O + Hexadecanoate (n-C16:0) + 7 NAD+ → 8 Acetyl-CoA + AMP + 7 FADH2 + 7 H+ + 7 NADH + Diphosphate in the cytosol. Fatty acid oxidation (n-C16:0), encoded by WP_016423138.1 and WP_070549962.1 and WP_070601218.1 and WP_088611767.1.
- 3 H+ + Hexadecanoate (n-C16:0) + Malonyl-CoA + 2 NADPH → CO2 + CoA + H2O + 2 NADP+ + Octadecanoate (n-C18:0) in the cytosol. Fatty acid synthase  n C180 (EC 2.3.1.85), no gene assigned.
- ATP + 9 CoA + 8 FAD + 8 H2O + 8 NAD+ + Octadecanoate (n-C18:0) → 9 Acetyl-CoA + AMP + 8 FADH2 + 8 H+ + 8 NADH + Diphosphate in the cytosol. Fatty acid oxidation (octadecanoate), encoded by WP_016423138.1 and WP_070549962.1 and WP_070601218.1 and WP_088611767.1.
- 4 H+ + Hexadecanoate (n-C16:0) + Malonyl-CoA + 3 NADPH + O2 → CO2 + CoA + 3 H2O + 3 NADP+ + Octadecenoate (n-C18:1) in the cytosol. Fatty acid synthase  n C181, no gene assigned.
- ATP + 9 CoA + 7 FAD + 8 H2O + 8 NAD+ + Octadecenoate (n-C18:1) → 9 Acetyl-CoA + AMP + 7 FADH2 + 8 H+ + 8 NADH + Diphosphate in the cytosol. FAO10, encoded by WP_016423138.1 and WP_070549962.1 and WP_070601218.1 and WP_088611767.1.
- H2O + Phosphatidyl 1D myo inositol → 1,2-Diacyl-sn-glycerol (dihexadecanoyl, n-C16:0) + H+ + 1D-myo-Inositol 1-phosphate in the cytosol. PLCD, encoded by WP_070429072.1.